Gut microbiome atlas model msp_0041: Amino sugar and nucleotide sugar metabolism
Organism: Prevotella copri 1 (metagenomic species pangenome msp_0041)
23 reactions.
The model file names no subsystems; reactions are grouped by the subsystem or pathway that their identifiers have in BiGG, VMH, KEGG or MetaCyc, so a group may be only a fragment of its pathway.

reaction | equation | compartment | EC | gene rule | PMID
Hexosaminidase | H2O + Chitobiose → 2 N-Acetyl-D-glucosamine | cytosol | 3.2.1.52 | - | -
Protein-N(pai)-phosphohistidine:sugar N(pai)-phosphotransferase | H+ + N-Acetyl-D-glucosamine + Protein N-pros-phosphohistidine → N-Acetyl-D-glucosamine 6-phosphate + Protein histidine | cytosol | 2.7.1.69 | - | -
N-Acetyl-D-glucosamine-6-phosphate amidohydrolase | H2O + N-Acetyl-D-glucosamine 6-phosphate → Acetate + D-Glucosamine phosphate | cytosol | 3.5.1.25 | - | -
D-Glucosamine-6-phosphate ketol-isomerase(deaminating) | H2O + D-Glucosamine phosphate ⇌ NH3 + D-fructose-6-phosphate | cytosol | 3.5.99.6 | - | -
D-Glucosamine 1-phosphate 1,6-phosphomutase | D-Glucosamine1-phosphate ⇌ D-Glucosamine phosphate | cytosol | 5.4.2.10, 5.4.2.2 | - | -
N-Acetyl-D-glucosamine 6-phosphate 2-epimerase | N-Acetyl-D-glucosamine 6-phosphate ⇌ N-Acetylmannosamine 6-phosphate | cytosol | 5.1.3.9 | - | -
CTP:N-acylneuraminate cytidylyltransferase | CTP + Neu5Ac → PPi + CMP-N-acetylneuraminate | cytosol | 2.7.7.43 | - | -
N-Acetylneuraminate pyruvate-lyase | Neu5Ac ⇌ Pyruvate + N-Acetyl-D-mannosamine | cytosol | 4.1.3.3 | - | -
CDPglucose 4,6-hydro-lyase | CDP-glucose → H2O + CDP-4-dehydro-6-deoxy-D-glucose | cytosol | 4.2.1.45 | - | -
CTP:N-acylneuraminate cytidylyltransferase | CTP + NeuNGc → PPi + CMP-NeuNGc | cytosol | 2.7.7.43 | - | -
rxn02974 | NADPH + H+ + CDP-4-dehydro-3,6-dideoxy-D-glucose → NADP + CDPparatose | cytosol | 1.-.-.-, 1.1.1.342 | - | -
Acetyl-CoA:D-glucosamine-1-phosphate N-acetyltransferase | Acetyl-CoA + D-Glucosamine1-phosphate → CoA + H+ + N-Acetyl-D-glucosamine1-phosphate | cytosol | 2.3.1.157, 2.3.1.4 | - | -
UTP:N-acetyl-alpha-D-glucosamine-1-phosphate uridylyltransferase | UTP + N-Acetyl-D-glucosamine1-phosphate ⇌ PPi + UDP-N-acetylglucosamine | cytosol | 2.7.7.23 | - | -
UDP-N-acetyl-D-glucosamine 4-epimerase | UDP-N-acetylglucosamine ⇌ UDP-N-acetyl-D-galactosamine | cytosol | 5.1.3.7 | - | -
rxn04703 | H2O + 2 NAD + UDP-N-acetyl-D-galactosamine → 2 NADH + 3 H+ + UDP-N-acetyl-D-galactosaminuronic acid | cytosol | 1.1.1.- | - | -
UDP-N-acetyl-D-glucosamine 2-epimerase | UDP-N-acetylglucosamine ⇌ UDP-N-acetyl-D-mannosamine | cytosol | 5.1.3.14 | - | -
rxn01953 | H2O + UDP-N-acetyl-D-mannosamine → UDP + N-Acetyl-D-mannosamine | cytosol | 3.1.4.-, 5.1.3.14 | - | -
UDP-N-acetyl-D-mannosamine:NAD+ 1-oxidoreductase | H2O + 2 NAD + UDP-N-acetyl-D-mannosamine → 2 NADH + 3 H+ + UDP-N-acetyl-D-mannosaminouronate | cytosol | 1.1.1.- | - | -
Phosphoenolpyruvate:UDP-N-acetyl-D-glucosamine | UDP-N-acetylglucosamine + Phosphoenolpyruvate ⇌ Phosphate + H+ + UDP-N-acetylglucosamine enolpyruvate | cytosol | 2.5.1.7 | - | -
UDP-N-acetylmuramate:NADP+ oxidoreductase | NADH + H+ + UDP-N-acetylglucosamine enolpyruvate → NAD + UDP-MurNAc | cytosol | 1.1.1.158 | - | -
UDP-N-acetylmuramate:NADP+ oxidoreductase | NADPH + H+ + UDP-N-acetylglucosamine enolpyruvate → NADP + UDP-MurNAc | cytosol | 1.1.1.158 | - | -
rxn07476 | Undecaprenylphosphate + UDP-L-Ara4FN ⇌ UDP + Undecaprenyl phosphate alpha-L-Ara4FN | cytosol | 2.7.8.- | - | -
N-acetylmuramate 6-phosphate hydrolase | H2O + MurNAc 6-phosphate → D-Lactate + N-Acetyl-D-glucosamine 6-phosphate | cytosol | 4.2.1.126 | - | -